One subsystem of EMBL GEMs Brevibacillus agri 5 2, a genome-scale metabolic model of Brevibacillus agri 5 2: 5 reactions and 7 genes.
The model file names no subsystems; reactions are grouped by the subsystem or pathway that their identifiers have in BiGG, VMH, KEGG or MetaCyc, so a group may be only a fragment of its pathway.

reaction | equation | compartment | EC | gene rule | PMID
Glutamine synthetase | ATP + L-Glutamate + Ammonium → ADP + L-Glutamine + H+ + Phosphate | cytosol | 6.3.1.2 | glnA [WP_005835665_1] or glnA [WP_005835723_1] | -
Glutaminase | L-Glutamine + H2O → L-Glutamate + Ammonium | cytosol | 6.3.5.5 | glsA [WP_005827121_1] or WP_081774643.1 | -
Glutamate dehydrogenase  NAD | L-Glutamate + H2O + NAD+ → 2-Oxoglutarate + H+ + NADH + Ammonium | cytosol | 1.4.1.4 | BA6348_RS24465 [WP_005832128_1] or WP_007785481.1 | -
Glutamate dehydrogenase (NADP) | L-Glutamate + H2O + NADP+ ⇌ 2-Oxoglutarate + H+ + NADPH + Ammonium | cytosol | 1.4.1.4 | BA6348_RS24465 [WP_005832128_1] | -
Glutamate synthase (NADPH) | 2-Oxoglutarate + L-Glutamine + H+ + NADPH → 2 L-Glutamate + NADP+ | cytosol | 1.4.1.13 | BA6348_RS14220 [WP_025845926_1] and WP_025847832.1 | -

Genes: glnA, BA6348_RS24465, WP_007785481.1, glsA, WP_081774643.1, BA6348_RS14220, WP_025847832.1

Subsystem: Glutamate metabolism